Cardiolipin Biosynthesis CL(22:5(7Z,10Z,13Z,16Z,19Z)/18:1(9Z)/14:0/22:5(4Z,7Z,10Z,13Z,16Z)) (SMP0322095)

Organism: Mus musculus
Category: Metabolite Pathway / Metabolic

Description:
Cardiolipin (CL) is an important component of the inner mitochondrial membrane where it constitutes about 20% of the total lipid composition. It is essential for the optimal function of numerous enzymes that are involved in mitochondrial energy metabolism (Wikipedia). Cardiolipin biosynthesis occurs mainly in the mitochondria, but there also exists an alternative synthesis route for CDP-diacylglycerol that takes place in the endoplasmic reticulum. This second route may supplement this pathway. All membrane-localized enzymes are coloured dark green in the image. First, dihydroxyacetone phosphate (or glycerone phosphate) from glycolysis is used by the cytosolic enzyme glycerol-3-phosphate dehydrogenase [NAD(+)] to synthesize sn-glycerol 3-phosphate. Second, the mitochondrial outer membrane enzyme glycerol-3-phosphate acyltransferase esterifies an acyl-group to the sn-1 position of sn-glycerol 3-phosphate to form 1-acyl-sn-glycerol 3-phosphate (lysophosphatidic acid or LPA). Third, the enzyme 1-acyl-sn-glycerol-3-phosphate acyltransferase converts LPA into phosphatidic acid (PA or 1,2-diacyl-sn-glycerol 3-phosphate) by esterifying an acyl-group to the sn-2 position of the glycerol backbone. PA is then transferred to the inner mitochondrial membrane to continue cardiolipin synthesis. Fourth, magnesium-dependent phosphatidate cytidylyltransferase catalyzes the conversion of PA into CDP-diacylglycerol. Fifth, CDP-diacylglycerol--glycerol-3-phosphate 3-phosphatidyltransferase synthesizes phosphatidylglycerophosphate (PGP). Sixth, phosphatidylglycerophosphatase and protein-tyrosine phosphatase dephosphorylates PGP to form phosphatidylglycerol (PG). Last, cardiolipin synthase catalyzes the synthesis of cardiolipin by transferring a phosphatidyl group from a second CDP-diacylglycerol to PG. It requires a divalent metal cation cofactor.

Reactions among these elements:
1. Dihydroxyacetone phosphate + NADH => Glycerol 3-phosphate + NAD; catalyst: Glycerol-3-phosphate dehydrogenase [NAD(+)], cytoplasmic (Gpd1)
2. Clupanodonoyl-CoA + Glycerol 3-phosphate => Coenzyme A + LysoPA(22:5(7Z,10Z,13Z,16Z,19Z)/0:0); catalyst: Glycerol-3-phosphate acyltransferase (Gpam)
3. LysoPA(22:5(7Z,10Z,13Z,16Z,19Z)/0:0) + Oleoyl-CoA => PA(22:5(7Z,10Z,13Z,16Z,19Z)/18:1(9Z)) + Coenzyme A; catalyst: 1-Acyl-sn-glycerol-3-phosphate acyltransferase epsilon (Agpat5)
4. Cytidine triphosphate + PA(22:5(7Z,10Z,13Z,16Z,19Z)/18:1(9Z)) => Pyrophosphate + CDP-DG(22:5(7Z,10Z,13Z,16Z,19Z)/18:1(9Z)); catalyst: Phosphatidate cytidylyltransferase 2 (Cds2)
5. CDP-DG(22:5(7Z,10Z,13Z,16Z,19Z)/18:1(9Z)) + Glycerol 3-phosphate => PGP(22:5(7Z,10Z,13Z,16Z,19Z)/18:1(9Z)) + Cytidine monophosphate; catalyst: CDP-diacylglycerol--glycerol-3-phosphate 3-phosphatidyltransferase, mitochondrial (Pgs1)

Proteins:
Glycerol-3-phosphate dehydrogenase [NAD(+)], cytoplasmic (Gpd1, P13707); Glycerol-3-phosphate dehydrogenase [NAD(+)], cytoplasmic (Gpd1, Q5DTS5); 1-Acyl-sn-glycerol-3-phosphate acyltransferase epsilon (Agpat5, Q9D1E8); 1-acyl-sn-glycerol-3-phosphate acyltransferase epsilon (Agpat5, Q8CGN6); Phosphatidate cytidylyltransferase 2 (Cds2, Q99L43); Phosphatidate cytidylyltransferase 2 (Cds2, Q6NSU1); CDP-diacylglycerol--glycerol-3-phosphate 3-phosphatidyltransferase, mitochondrial (Pgs1, Q8BHF7); CDP-diacylglycerol--glycerol-3-phosphate 3-phosphatidyltransferase, mitochondrial (Pgs1, Q8R4R7); Phosphatidylglycerophosphatase and protein-tyrosine phosphatase 1 (Ptpmt1, Q66GT5); Phosphatidylglycerophosphatase and protein-tyrosine phosphatase 1 (Ptpmt1, Q9D622); Glycerol-3-phosphate acyltransferase; Cardiolipin synthase

Genes in the diagram:
Gpam, Crls1

Metabolites:
CDP-DG(22:5(7Z,10Z,13Z,16Z,19Z)/18:1(9Z)); Clupanodonoyl-CoA; Coenzyme A; Cytidine monophosphate; Cytidine triphosphate; Dihydroxyacetone phosphate; Glycerol 3-phosphate; Hydrogen Ion; LysoPA(22:5(7Z,10Z,13Z,16Z,19Z)/0:0); NAD; NADH; Oleoyl-CoA; PA(22:5(7Z,10Z,13Z,16Z,19Z)/18:1(9Z)); PG(16:0/16:0); PGP(22:5(7Z,10Z,13Z,16Z,19Z)/18:1(9Z)); Phosphate; Pyrophosphate; Water

References:
PMID 3027100, PMID 3755721, PMID 3015943, PMID 1721057, PMID 16682971, PMID 16141072